One subsystem of AUG15_reduced_model_CF_ZeLa_P4_Bio144 (LewisLabUCSD/iCHO3K), a genome-scale metabolic model of an organism or community that the file does not name: 7 reactions and 17 genes.

- 17 l-argininium(1+) + 16 l-aspartate(1-) + 801 atp c10h12n5o13p3 + 5 l-asparagine + 1068 h2o + 19 l-glutamine + 30 l-glutamate(1-) + 23 l-alanine + 10 l-proline + 4 l-methionine + 6 l-histidine + 16 l-serine + 11 glycine + 12 l-threonine + 41 l-leucine + 22 l-lysinium(1+) + 8 l-phenylalanine + 5 l-tryptophan + 7 l-tyrosine + 15 l-valine -> 801 phosphate + 801 adp c10h12n5o10p2 + apoa1 in the cytosol. Apo-Ai Protein Assembly, encoded by Bmp1 or Apoa1.
- 3 l-alanine + 3 glycine + l-asparagine + 348 h2o + 13 l-aspartate(1-) + 9 l-glutamate(1-) + l-argininium(1+) + 5 l-proline + 348 atp c10h12n5o13p3 + 3 l-glutamine + 3 l-serine + l-threonine + l-cysteine + 5 l-methionine + 3 l-phenylalanine + 4 l-tyrosine + 8 l-isoleucine + 10 l-leucine + 7 l-lysinium(1+) + 6 l-valine + l-histidine -> 261 adp c10h12n5o10p2 + 261 phosphate + 87 amp c10h12n5o7p + 87 diphosphate + mitoapo-acp in the mitochondrion. Acp Protein Assembly, encoded by Ndufab1.
- 8 l-argininium(1+) [cytosol] + 17 l-aspartate(1-) [cytosol] + 452 atp c10h12n5o13p3 [cytosol] + 19 l-asparagine [cytosol] + 901 h2o [cytosol] + 18 l-glutamine [cytosol] + 20 l-glutamate(1-) [cytosol] + 24 l-alanine [cytosol] + 35 l-proline [cytosol] + 5 l-methionine [cytosol] + 10 l-histidine [cytosol] + 53 l-serine [cytosol] + 31 glycine [cytosol] + 38 l-threonine [cytosol] + 11 l-cysteine [cytosol] + 7 l-isoleucine [cytosol] + 32 l-leucine [cytosol] + 36 l-lysinium(1+) [cytosol] + 13 l-phenylalanine [cytosol] + 9 l-tryptophan [cytosol] + 22 l-tyrosine [cytosol] + 43 l-valine [cytosol] + 900 gtp c10h12n5o14p3 [cytosol] -> 451 amp c10h12n5o7p [cytosol] + 901 H+ [cytosol] + 451 diphosphate [cytosol] + 901 phosphate [cytosol] + adp c10h12n5o10p2 [cytosol] + 900 gdp c10h12n5o11p2 [cytosol] + IgG Heavy Chain [endoplasmic reticulum]. Igg hc, no gene assigned.
- 0.161 (n-acetyl-d-glucosaminyl-(alpha-d-mannosyl)2-beta-d-mannosyl-diacetylchitobiosyl)-l-asparagine (protein) [Golgi apparatus] + 0.39 fnm2masn [Golgi apparatus] + 0.528 n4-{n-acetyl-beta-d-glucosaminyl-(1,2)-alpha-d-mannosyl-(1,3)-[n-acetyl-beta-d-glucosaminyl-(1,2)-alpha-d-mannosyl-(1,6)]-beta-d-mannosyl-(1,4)-n-acetyl-beta-d-glucosaminyl-(1,4)-[alpha-l-fucosyl-(1,6)]-n-acetyl-beta-d-glucosaminyl}asparagine [Golgi apparatus] + 0.115 {[galactosyl-(1,4)-n-acetyl-glucosaminyl-(1,2)-mannosyl-(1,3)-],[n-acetyl-glucosaminyl-(1,2)-mannosyl-(1,6)-]mannosyl-(1,4)-n-acetyl-glucosaminyl-(1,4)-[fucosyl-(1,6)]-n-acetyl-glucosaminyl}asparagine [Golgi apparatus] + 0.632 lfn2m2masn [Golgi apparatus] + 0.126 lfnm2masn [Golgi apparatus] + 0.023 lnm2masn [Golgi apparatus] + 0.023 keratan sulfate i biosynthesis, precursor 1 [Golgi apparatus] + 2 IgG Heavy Chain [endoplasmic reticulum] + 2 IgG Light Chain [endoplasmic reticulum] -> IgG [Golgi apparatus]. Igg formation, no gene assigned.
- 6 l-argininium(1+) [cytosol] + 6 l-aspartate(1-) [cytosol] + 214 atp c10h12n5o13p3 [cytosol] + 7 l-asparagine [cytosol] + 425 h2o [cytosol] + 12 l-glutamine [cytosol] + 11 l-glutamate(1-) [cytosol] + 15 l-alanine [cytosol] + 13 l-proline [cytosol] + l-methionine [cytosol] + 3 l-histidine [cytosol] + 35 l-serine [cytosol] + 13 glycine [cytosol] + 17 l-threonine [cytosol] + 5 l-cysteine [cytosol] + 7 l-isoleucine [cytosol] + 13 l-leucine [cytosol] + 13 l-lysinium(1+) [cytosol] + 7 l-phenylalanine [cytosol] + 4 l-tryptophan [cytosol] + 9 l-tyrosine [cytosol] + 16 l-valine [cytosol] + 424 gtp c10h12n5o14p3 [cytosol] -> 213 amp c10h12n5o7p [cytosol] + 425 H+ [cytosol] + 213 diphosphate [cytosol] + 425 phosphate [cytosol] + adp c10h12n5o10p2 [cytosol] + 424 gdp c10h12n5o11p2 [cytosol] + IgG Light Chain [endoplasmic reticulum]. Igg lc, no gene assigned.
- 0.0024 1-alkyl 2-acylglycerol 3-phosphocholine + 0.005 chsterol c + 0.19 Diacylglycerol + 0.0014 lysophosphatidylethanolamine + 0.0016 1-phosphatidyl-1d-myo-inositol(1-) + 0.0092 phosphatidylcholine + 0.0034 phosphatidylethanolamine + 0.0002 phosphatidylserine + 0.0004 sphingomyelin betaine + 0.34 cholesterol ester + 0.44 triacylglycerol-ld-pool + 0.0006 lysophosphatidylcholine + 0.005 r total 2 position + 0.0008 1-alkenyl 2-acylglycerol 3-phosphoethanolamine plasmalogen -> lipid-droplet in the cytosol. Lipid droplet formation, encoded by Plin3 or Fitm1 or Plin2 or Plin4 or Plin1 or Bscl2 or Cidea or Fitm2.
- lipid-droplet -> 0.0024 1-alkyl 2-acylglycerol 3-phosphocholine + 0.005 chsterol c + 0.19 Diacylglycerol + 0.0014 lysophosphatidylethanolamine + 0.0016 1-phosphatidyl-1d-myo-inositol(1-) + 0.0092 phosphatidylcholine + 0.0034 phosphatidylethanolamine + 0.0002 phosphatidylserine + 0.0004 sphingomyelin betaine + 0.34 cholesterol ester + 0.44 triacylglycerol-ld-pool + 0.0006 lysophosphatidylcholine + 0.005 r total 2 position + 0.0008 1-alkenyl 2-acylglycerol 3-phosphoethanolamine plasmalogen in the cytosol. Lipid droplet degradation, encoded by Prkaca or Prkacb or Fabp4 or Ppp1ca or Ppp1cc or Ppp1cb.

Genes: Bmp1, Apoa1, Plin3, Fitm1, Plin2, Plin4, Plin1, Bscl2, Cidea, Fitm2, Prkaca, Prkacb, Fabp4, Ppp1ca, Ppp1cc, Ppp1cb, Ndufab1

Subsystem: PROTEIN ASSEMBLY